A KEGG organism pathway
Organism: Bacteroides finegoldii (Prokaryotes > Bacteria > Bacteroidota > Bacteroides)
Derived from the reference map by orthology, which does not show that the pathway is active here.
Only part of this genome's gene assignments is listed here.

[Reactions]
  Acetoacetyl-[acp] => (3R)-3-Hydroxybutanoyl-[acyl-carrier protein]. (3R)-3-Hydroxybutanoyl-[acyl-carrier protein] + NADP+ <=> Acetoacetyl-[acp] + NADPH + H+ (R04533, EC 1.1.1.100). Catalysed by 3-oxoacyl-[acyl-carrier protein] reductase: BFINE_02330.
  3-Oxohexanoyl-[acp] => (3R)-3-Hydroxyhexanoyl-[acyl-carrier protein]. (3R)-3-Hydroxyhexanoyl-[acyl-carrier protein] + NADP+ <=> 3-Oxohexanoyl-[acp] + NADPH + H+ (R04953, EC 1.1.1.100). Catalysed by 3-oxoacyl-[acyl-carrier protein] reductase: BFINE_02330.
  3-Oxooctanoyl-[acp] => (3R)-3-Hydroxyoctanoyl-[acyl-carrier protein]. (3R)-3-Hydroxyoctanoyl-[acyl-carrier protein] + NADP+ <=> 3-Oxooctanoyl-[acp] + NADPH + H+ (R04536, EC 1.1.1.100). Catalysed by 3-oxoacyl-[acyl-carrier protein] reductase: BFINE_02330.
  3-Oxodecanoyl-[acp] => (3R)-3-Hydroxydecanoyl-[acyl-carrier protein]. (3R)-3-Hydroxydecanoyl-[acyl-carrier protein] + NADP+ <=> 3-Oxodecanoyl-[acp] + NADPH (R04534, EC 1.1.1.100). Catalysed by 3-oxoacyl-[acyl-carrier protein] reductase: BFINE_02330.
  3-Oxododecanoyl-[acp] => (3R)-3-Hydroxydodecanoyl-[acyl-carrier protein]. (3R)-3-Hydroxydodecanoyl-[acyl-carrier protein] + NADP+ <=> 3-Oxododecanoyl-[acp] + NADPH + H+ (R04964, EC 1.1.1.100). Catalysed by 3-oxoacyl-[acyl-carrier protein] reductase: BFINE_02330.
  3-Oxotetradecanoyl-[acp] => (3R)-3-Hydroxytetradecanoyl-[acyl-carrier protein]. (3R)-3-Hydroxytetradecanoyl-[acyl-carrier protein] + NADP+ <=> 3-Oxotetradecanoyl-[acp] + NADPH + H+ (R04566, EC 1.1.1.100). Catalysed by 3-oxoacyl-[acyl-carrier protein] reductase: BFINE_02330.
  3-Oxohexadecanoyl-[acp] => (3R)-3-Hydroxypalmitoyl-[acyl-carrier protein]. (3R)-3-Hydroxypalmitoyl-[acyl-carrier protein] + NADP+ <=> 3-Oxohexadecanoyl-[acp] + NADPH + H+ (R04543, EC 1.1.1.100). Catalysed by 3-oxoacyl-[acyl-carrier protein] reductase: BFINE_02330.
  Acetyl-CoA => Malonyl-CoA. ATP + Acetyl-CoA + HCO3- <=> ADP + Orthophosphate + Malonyl-CoA (R00742, EC 6.4.1.2). Catalysed by acetyl-CoA carboxylase, biotin carboxylase subunit: BFINE_54670.
  Acetyl-CoA + Malonyl-[acyl-carrier protein] => Acetoacetyl-[acp]. Acetyl-CoA + Malonyl-[acyl-carrier protein] <=> Acetoacetyl-[acp] + CoA + CO2 (R10707, EC 2.3.1.180). Catalysed by 3-oxoacyl-[acyl-carrier-protein] synthase III: fabH2 (BFINE_17510).
  Hexadecanoic acid => Palmitoyl-CoA. ATP + Hexadecanoic acid + CoA <=> AMP + Palmitoyl-CoA + Diphosphate (R01280, EC 6.2.1.3). Catalysed by long-chain-fatty-acid---CoA ligase: BFINE_41960.
  3-Oxostearoyl-[acp] => (3R)-3-Hydroxyoctadecanoyl-[acyl-carrier protein]. 3-Oxostearoyl-[acp] + NADPH + H+ <=> (3R)-3-Hydroxyoctadecanoyl-[acyl-carrier protein] + NADP+ (R07763, EC 1.1.1.100). Catalysed by 3-oxoacyl-[acyl-carrier protein] reductase: BFINE_02330.

The pathway described above: Fatty acid metabolism - Bacteroides finegoldii
KEGG pathway bfin01212
Class: Pathway map

[Modules complete in this genome]
  beta-Oxidation, acyl-CoA synthesis (M00086)
  Fatty acid biosynthesis, elongation (M00083)
